One subsystem of SRR9206443.asm1 (Gibbons-Lab/2021_microbiome_course_data), a genome-scale metabolic model of an organism or community that the file does not name: 3 reactions and 3 genes.
The model file names no subsystems; reactions are grouped by the subsystem or pathway that their identifiers have in BiGG, VMH, KEGG or MetaCyc, so a group may be only a fragment of its pathway.

1. Geranylgeranyltranstransferase, EC 2.5.1.81
   Geranylgeranyl diphosphate + Isopentenyl diphosphate => All trans Pentaprenyl diphosphate + Diphosphate  (cytosol)
   Genes: k141_180_47 or k141_184_6
   Rhea 25694, 25695; KEGG R07475; MetaNetX MNXR100137

2. Trans pentaprenyltranstransferase, EC 2.5.1.-
   Isopentenyl diphosphate + All trans Pentaprenyl diphosphate => All trans Hexaprenyl diphosphate + Diphosphate  (cytosol)
   Genes: k141_184_6
   Rhea 22632, 22633; KEGG R05613; MetaNetX MNXR103150

3. 2C-methyl-D-erythritol 2,4 cyclodiphosphate dehydratase
   2-C-methyl-D-erythritol 2,4-cyclodiphosphate + NADPH => 1-hydroxy-2-methyl-2-(E)-butenyl 4-diphosphate + H2O + NADP+  (cytosol)
   Genes: k141_11_2
   MetaNetX MNXR101451

Subsystem: Terpenoid backbone biosynthesis